AGORA 1.03 Enterococcus saccharolyticus DSM8903: Glycerophospholipid metabolism
Organism: Enterococcus saccharolyticus DSM8903
143 reactions and 13 genes.

1. S-adenosylhomocysteine nucleosidase (AHCYSNS), EC 3.2.2.9
   S-Adenosyl-L-homocysteine + H2O → Adenine + S-Ribosyl-L-homocysteine  (cytosol)

2. 14-methyl-hexa-decanoyl-ACP[acyl-carrier-protein] transferase (AIHPDCOATA)
   14-methyl-hexa-decanoyl-ACP + CoA ⇌ acyl carrier protein + fa12coa,Anteiso-C17:0 CoA Anteisoheptadecanoyl-CoA  (cytosol)
   Genes: g.1031.peg.554

3. 2-methylbutanoyl-CoA[acyl-carrier-protein] transferase (2MBCOATA)
   2-methylbutanoyl-CoA(4-) + acyl carrier protein ⇌ 2-methylbutanoyl-ACP,2-methylbutyryl-ACP + CoA  (cytosol)
   Genes: g.1031.peg.554

4. 12-methyl-tetra-decanoyl-ACP[acyl-carrier-protein] transferase (AIPDCOATA)
   12-methyl-tetra-decanoyl-ACP + CoA ⇌ acyl carrier protein + fa4coa,Anteiso-C15:0 CoA Anteisopentadecanoyl-CoA  (cytosol)
   Genes: g.1031.peg.554

5. 2-methylpropionyl-CoA[acyl-carrier-protein] transferase (IBCOATA)
   acyl carrier protein + isobutyryl-CoA(4-) ⇌ 2-methylpropionyl-ACP,isobutyryl-ACP + CoA  (cytosol)
   Genes: g.1031.peg.554

6. 14-methyl-pentadecanoyl-ACP[acyl-carrier-protein] transferase (IHDCOATA)
   14-methyl-pentadecanoyl-ACP + CoA ⇌ acyl carrier protein + fa6coa,Iso-C16:0 CoA Isohexadecanoyl-CoA  (cytosol)
   Genes: g.1031.peg.554

7. 15-methyl-hexa-decanoyl-ACP[acyl-carrier-protein] transferase (IHPDCOATA)
   15-methyl-hexa-decanoyl-ACP + CoA ⇌ acyl carrier protein + fa11coa, Iso-C17:0 CoA Isoheptadecanoyl-CoA  (cytosol)
   Genes: g.1031.peg.554

8. 13-methyl-tetra-decanoyl-ACP[acyl-carrier-protein] transferase (IPDCOATA)
   13-methyl-tetra-decanoyl-ACP + CoA ⇌ acyl carrier protein + fa3coa,Iso-C15:0 CoA Isopentadecanoyl-CoA  (cytosol)
   Genes: g.1031.peg.554

9. 12-methyl-tridecanoyl-ACP[acyl-carrier-protein] transferase (ITDCOATA)
   12-methyl-tridecanoyl-ACP + CoA ⇌ acyl carrier protein + fa1coa,Iso-C14:0 CoA Isotetradecanoyl-CoA  (cytosol)
   Genes: g.1031.peg.554

10. 3-methylbutanoyl-CoA[acyl-carrier-protein] transferase (IVCOATA)
   acyl carrier protein + Isovaleryl-CoA ⇌ 3-methylbutanoyl-ACP,isovaleryl-ACP + CoA  (cytosol)
   Genes: g.1031.peg.554

11. hexadecanoyl-ACP[acyl-carrier-protein] transferase (PMTCOATA)
   CoA + Palmitoyl-ACP (n-C16:0ACP) ⇌ acyl carrier protein + Palmitoyl-CoA (n-C16:0CoA)  (cytosol)
   Genes: g.1031.peg.554

12. stearyl-ACP[acyl-carrier-protein] transferase (STCOATA)
   CoA + Octadecanoyl-ACP (n-C18:0ACP) ⇌ acyl carrier protein + Stearoyl-CoA (n-C18:0CoA)  (cytosol)
   Genes: g.1031.peg.554

13. tetradecanoyl-ACP[acyl-carrier-protein] transferase (TDCOATA)
   CoA + Myristoyl-ACP (n-C14:0ACP) ⇌ acyl carrier protein + Tetradecanoyl-CoA (n-C14:0CoA)  (cytosol)
   Genes: g.1031.peg.554

14. myristoyl-1-acylglycerol-3-phosphate O-acyltransferase (ACOAAGPAT140)
   1-tetradecanoyl-sn-glycerol 3-phosphate + Tetradecanoyl-CoA (n-C14:0CoA) → CoA + 1,2-ditetradecanoyl-sn-glycerol 3-phosphate  (cytosol)
   Genes: g.1031.peg.1526

15. CDP-diacylglycerol synthetase (n-C14:0) (DASYN140), EC 2.7.7.41
   CTP + H+ + 1,2-ditetradecanoyl-sn-glycerol 3-phosphate → CDP-1,2-ditetradecanoylglycerol + Diphosphate  (cytosol)
   Genes: g.1031.peg.1889

16. Phosphatidylglycerol synthase (n-C14:0) (PGSA140)
   CDP-1,2-ditetradecanoylglycerol + Glycerol 3-phosphate → CMP + H+ + Phosphatidylglycerophosphate (ditetradecanoyl, n-C14:0)  (cytosol)
   Genes: g.1031.peg.1755 or g.1031.peg.1375

17. stearoyl-1-acylglycerol-3-phosphate O-acyltransferase (ACOAAGPAT180)
   1-octadecanoyl-sn-glycerol 3-phosphate + Stearoyl-CoA (n-C18:0CoA) → CoA + 1,2-dioctadecanoyl-sn-glycerol 3-phosphate  (cytosol)
   Genes: g.1031.peg.1526

18. CDP-diacylglycerol synthetase (n-C18:0) (DASYN180), EC 2.7.7.41
   CTP + H+ + 1,2-dioctadecanoyl-sn-glycerol 3-phosphate → CDP-1,2-dioctadecanoylglycerol + Diphosphate  (cytosol)
   Genes: g.1031.peg.1889

19. Phosphatidylglycerol synthase (n-C18:0) (PGSA180), EC 2.7.8.5
   CDP-1,2-dioctadecanoylglycerol + Glycerol 3-phosphate → CMP + H+ + Phosphatidylglycerophosphate (dioctadecanoyl, n-C18:0)  (cytosol)
   Genes: g.1031.peg.1755 or g.1031.peg.1375

20. phosphatidylglycerol phosphate phosphatase (n-C18:0) (PGPP180), EC 3.1.3.27
   H2O + Phosphatidylglycerophosphate (dioctadecanoyl, n-C18:0) → Phosphatidylglycerol (dioctadecanoyl, n-C18:0) + phosphate  (cytosol)
   Genes: unknown gene

21. stearoyl-cardiolipin synthase (CLPNS180)
   2 Phosphatidylglycerol (dioctadecanoyl, n-C18:0) ⇌ cardiolipin (tetraoctadecanoyl, n-C18:0) + Glycerol  (cytosol)
   Genes: unknown gene

22. anteisoheptadecanoyl-cardiolipin synthase (CLPNSAI17)
   2 Phosphatidylglycerol (14-methyl-hexadecanoyl, anteiso-C17) ⇌ cardiolipin (14-methyl-hexadecanoyl, anteiso-C17) + Glycerol  (cytosol)
   Genes: unknown gene

23. isoheptadecanoyl-cardiolipin synthase (CLPNSI17)
   2 Phosphatidylglycerol (15-methyl-hexadecanoyl, iso-C17) ⇌ cardiolipin (15-methyl-hexadecanoyl, iso-C17) + Glycerol  (cytosol)
   Genes: unknown gene

24. Phosphatidylserine syntase (n-C18:0) (PSSA180), EC 2.7.8.8
   CDP-1,2-dioctadecanoylglycerol + L-serine → CMP + H+ + phosphatidylserine (dioctadecanoyl, n-C18:0)  (cytosol)
   Genes: unknown gene

25. Phosphatidylserine decarboxylase (n-C18:0) (PSD180), EC 4.1.1.65
   H+ + phosphatidylserine (dioctadecanoyl, n-C18:0) → CO2 + phosphatidylethanolamine (dioctadecanoyl, n-C18:0)  (cytosol)
   Genes: unknown gene

26. palmitoyl-1-acylglycerol-3-phosphate O-acyltransferase (ACOAAGPAT160)
   1-hexadecanoyl-sn-glycerol 3-phosphate + Palmitoyl-CoA (n-C16:0CoA) → CoA + 1,2-dihexadecanoyl-sn-glycerol 3-phosphate  (cytosol)
   Genes: g.1031.peg.1526

27. CDP-diacylglycerol synthetase (n-C16:0) (DASYN160), EC 2.7.7.41
   CTP + H+ + 1,2-dihexadecanoyl-sn-glycerol 3-phosphate → CDP-1,2-dihexadecanoylglycerol + Diphosphate  (cytosol)
   Genes: g.1031.peg.1889

28. Phosphatidylglycerol synthase (n-C16:0) (PGSA160), EC 2.7.8.5
   CDP-1,2-dihexadecanoylglycerol + Glycerol 3-phosphate → CMP + H+ + Phosphatidylglycerophosphate (dihexadecanoyl, n-C16:0)  (cytosol)
   Genes: g.1031.peg.1755 or g.1031.peg.1375

29. isotetradecanoyl-1-acylglycerol-3-phosphate O-acyltransferase (ACOAAGPATI14)
   1-isotetradecanoyl-sn-glycerol 3-phosphate (12-methyl-tridecanoyl, iso-C14) + fa1coa,Iso-C14:0 CoA Isotetradecanoyl-CoA → CoA + H+ + 1,2-diisotetradecanoyl-sn-glycerol 3-phosphate (12-methyl-tridecanoyl, iso-C14)  (cytosol)
   Genes: g.1031.peg.1526

30. isotetradecanoyl-phosphatidate cytidylyltransferase (DASYNI14)
   CTP + H+ + 1,2-diisotetradecanoyl-sn-glycerol 3-phosphate (12-methyl-tridecanoyl, iso-C14) → CDP-1,2-diisotetradecanoylglycerol (12-methyl-tridecanoyl, iso-C14) + Diphosphate  (cytosol)
   Genes: g.1031.peg.1889

31. isotetradecanoyl-CDPdiacylglycerolsn-glycerol-3-phosphate 3-phosphatidyltransferase (PGSAI14)
   CDP-1,2-diisotetradecanoylglycerol (12-methyl-tridecanoyl, iso-C14) + Glycerol 3-phosphate → CMP + H+ + Phosphatidylglycerophosphate (12-methyltridecanoyl, iso-C14)  (cytosol)
   Genes: g.1031.peg.1755 or g.1031.peg.1375

32. isotetradecanoyl-glycerol-3-phosphate O-acyltransferase (G3PATI14)
   Glycerol 3-phosphate + H+ + fa1coa,Iso-C14:0 CoA Isotetradecanoyl-CoA → 1-isotetradecanoyl-sn-glycerol 3-phosphate (12-methyl-tridecanoyl, iso-C14) + CoA  (cytosol)
   Genes: g.1031.peg.892 and (g.1031.peg.962 or g.1031.peg.849)

33. isopentadecanoyl-1-acylglycerol-3-phosphate O-acyltransferase (ACOAAGPATI15)
   1-isopentadecanoyl-sn-glycerol 3-phosphate (13-methyl-tetradecanoyl, iso-C15) + fa3coa,Iso-C15:0 CoA Isopentadecanoyl-CoA → CoA + H+ + 1,2-diisopentadecanoyl-sn-glycerol 3-phosphate (13-methyl-tetradecanoyl, iso-C15)  (cytosol)
   Genes: g.1031.peg.1526

34. isopentadecanoyl-phosphatidate cytidylyltransferase (DASYNI15)
   CTP + H+ + 1,2-diisopentadecanoyl-sn-glycerol 3-phosphate (13-methyl-tetradecanoyl, iso-C15) → CDP-1,2-diisopentadecanoylglycerol (13-methyl-tetradecanoyl, iso-C15) + Diphosphate  (cytosol)
   Genes: g.1031.peg.1889

35. isopentadecanoyl-CDPdiacylglycerolsn-glycerol-3-phosphate 3-phosphatidyltransferase (PGSAI15)
   CDP-1,2-diisopentadecanoylglycerol (13-methyl-tetradecanoyl, iso-C15) + Glycerol 3-phosphate → CMP + H+ + Phosphatidylglycerophosphate (13-methyltetradecanoyl, iso-C15)  (cytosol)
   Genes: g.1031.peg.1375 or g.1031.peg.1755

36. isopentadecanoyl-glycerol-3-phosphate O-acyltransferase (G3PATI15)
   Glycerol 3-phosphate + H+ + fa3coa,Iso-C15:0 CoA Isopentadecanoyl-CoA → 1-isopentadecanoyl-sn-glycerol 3-phosphate (13-methyl-tetradecanoyl, iso-C15) + CoA  (cytosol)
   Genes: g.1031.peg.892 and (g.1031.peg.962 or g.1031.peg.849)

37. isoheptadecanoyl-1-acylglycerol-3-phosphate O-acyltransferase (ACOAAGPATI17)
   1-isoheptadecanoyl-sn-glycerol 3-phosphate (15-methyl-hexadecanoyl, iso-C17) + fa11coa, Iso-C17:0 CoA Isoheptadecanoyl-CoA → CoA + 1,2-diisoheptadecanoyl-sn-glycerol 3-phosphate (15-methyl-hexadecanoyl, iso-C17)  (cytosol)
   Genes: g.1031.peg.1526

38. isoheptadecanoyl-phosphatidate cytidylyltransferase (DASYNI17)
   CTP + H+ + 1,2-diisoheptadecanoyl-sn-glycerol 3-phosphate (15-methyl-hexadecanoyl, iso-C17) → CDP-1,2-diisoheptadecanoylglycerol (15-methyl-hexadecanoyl, iso-C17) + Diphosphate  (cytosol)
   Genes: g.1031.peg.1889

39. isoheptadecanoyl-CDPdiacylglycerolsn-glycerol-3-phosphate 3-phosphatidyltransferase (PGSAI17)
   CDP-1,2-diisoheptadecanoylglycerol (15-methyl-hexadecanoyl, iso-C17) + Glycerol 3-phosphate → CMP + H+ + Phosphatidylglycerophosphate (15-methyl-hexadecanoyl, iso-C17)  (cytosol)
   Genes: g.1031.peg.1755 or g.1031.peg.1375

40. isoheptadecanoyl-Phosphatidylglycerophosphate phosphohydrolase (PGPPI17)
   H2O + Phosphatidylglycerophosphate (15-methyl-hexadecanoyl, iso-C17) → Phosphatidylglycerol (15-methyl-hexadecanoyl, iso-C17) + phosphate  (cytosol)
   Genes: unknown gene

41. isoheptadecanoyl-CDPdiacylglycerol-serine O-phosphatidyltransferase (PSSAI17)
   CDP-1,2-diisoheptadecanoylglycerol (15-methyl-hexadecanoyl, iso-C17) + L-serine → CMP + H+ + Phosphatidylserine (15-methyl-hexadecanoyl, iso-C17)  (cytosol)
   Genes: unknown gene

42. isoheptadecanoyl-phosphatidylserine decarboxylase (PSDI17)
   H+ + Phosphatidylserine (15-methyl-hexadecanoyl, iso-C17) → CO2 + Phosphatidylethanolamine (15-methyl-hexadecanoyl, iso-C17)  (cytosol)
   Genes: unknown gene

43. isoheptadecanoyl-phosphatidic acid phosphatase (PAI17P)
   H2O + 1,2-diisoheptadecanoyl-sn-glycerol 3-phosphate (15-methyl-hexadecanoyl, iso-C17) → 1,2-Diisoheptadecanoyl-sn-glycerol + phosphate  (cytosol)

44. isoheptadecanoyl-Diacylglycerol kinase (IHDGK)
   1,2-Diisoheptadecanoyl-sn-glycerol + ATP → ADP + H+ + 1,2-diisoheptadecanoyl-sn-glycerol 3-phosphate (15-methyl-hexadecanoyl, iso-C17)  (cytosol)
   Genes: g.1031.peg.1433

45. isoheptadecanoyl-glycerol-3-phosphate O-acyltransferase (G3PATI17)
   Glycerol 3-phosphate + fa11coa, Iso-C17:0 CoA Isoheptadecanoyl-CoA → 1-isoheptadecanoyl-sn-glycerol 3-phosphate (15-methyl-hexadecanoyl, iso-C17) + CoA  (cytosol)
   Genes: (g.1031.peg.962 or g.1031.peg.849) and g.1031.peg.892

46. isohexadecanoyl-1-acylglycerol-3-phosphate O-acyltransferase (ACOAAGPATI16)
   1-isohexadecanoyl-sn-glycerol 3-phosphate (14-methyl-pentadecanoyl, iso-C16) + fa6coa,Iso-C16:0 CoA Isohexadecanoyl-CoA → CoA + H+ + 1,2-diisohexadecanoyl-sn-glycerol 3-phosphate (14-methyl-pentadecanoyl, iso-C16)  (cytosol)
   Genes: g.1031.peg.1526

47. isohexadecanoyl-phosphatidate cytidylyltransferase (DASYNI16)
   CTP + H+ + 1,2-diisohexadecanoyl-sn-glycerol 3-phosphate (14-methyl-pentadecanoyl, iso-C16) → CDP-1,2-diisohexadecanoylglycerol (14-methyl-pentadecanoyl, iso-C16) + Diphosphate  (cytosol)
   Genes: g.1031.peg.1889

48. isohexadecanoyl-CDPdiacylglycerolsn-glycerol-3-phosphate 3-phosphatidyltransferase (PGSAI16)
   CDP-1,2-diisohexadecanoylglycerol (14-methyl-pentadecanoyl, iso-C16) + Glycerol 3-phosphate → CMP + H+ + Phosphatidylglycerophosphate (14-methylpentadecanoyl, iso-C16)  (cytosol)
   Genes: g.1031.peg.1755 or g.1031.peg.1375

49. isohexadecanoyl-glycerol-3-phosphate O-acyltransferase (G3PATI16)
   Glycerol 3-phosphate + H+ + fa6coa,Iso-C16:0 CoA Isohexadecanoyl-CoA → 1-isohexadecanoyl-sn-glycerol 3-phosphate (14-methyl-pentadecanoyl, iso-C16) + CoA  (cytosol)
   Genes: g.1031.peg.892 and (g.1031.peg.962 or g.1031.peg.849)

50. anteisopentadecanoyl-1-acylglycerol-3-phosphate O-acyltransferase (ACOAAGPATAI15)
   1-anteisopentadecanoyl-sn-glycerol 3-phosphate (12-methyl-tetradecanoyl, anteiso-C15) + fa4coa,Anteiso-C15:0 CoA Anteisopentadecanoyl-CoA → CoA + H+ + 1,2-dianteisopentadecanoyl-sn-glycerol 3-phosphate (12-methyl-tetradecanoyl, anteiso-C15)  (cytosol)
   Genes: g.1031.peg.1526

51. anteisopentadecanoyl-phosphatidate cytidylyltransferase (DASYNAI15)
   CTP + H+ + 1,2-dianteisopentadecanoyl-sn-glycerol 3-phosphate (12-methyl-tetradecanoyl, anteiso-C15) → CDP-1,2-dianteisopentadecanoylglycerol (12-methyl-tetradecanoyl, anteiso-C15) + Diphosphate  (cytosol)
   Genes: g.1031.peg.1889

52. anteisopentadecanoyl-CDPdiacylglycerolsn-glycerol-3-phosphate 3-phosphatidyltransferase (PGSAAI15)
   CDP-1,2-dianteisopentadecanoylglycerol (12-methyl-tetradecanoyl, anteiso-C15) + Glycerol 3-phosphate → CMP + H+ + Phosphatidylglycerophosphate (12-methyl-tetradecanoyl, anteiso-C15)  (cytosol)
   Genes: g.1031.peg.1375 or g.1031.peg.1755

53. anteisopentadecanoyl-glycerol-3-phosphate O-acyltransferase (G3PATAI15)
   fa4coa,Anteiso-C15:0 CoA Anteisopentadecanoyl-CoA + Glycerol 3-phosphate + H+ → 1-anteisopentadecanoyl-sn-glycerol 3-phosphate (12-methyl-tetradecanoyl, anteiso-C15) + CoA  (cytosol)
   Genes: g.1031.peg.892 and (g.1031.peg.849 or g.1031.peg.962)

54. anteisoheptadecanoyl-1-acylglycerol-3-phosphate O-acyltransferase (ACOAAGPATAI17)
   1-anteisoheptadecanoyl-sn-glycerol 3-phosphate (14-methyl-hexadecanoyl, anteiso-C17) + fa12coa,Anteiso-C17:0 CoA Anteisoheptadecanoyl-CoA → CoA + 1,2-dianteisoheptadecanoyl-sn-glycerol 3-phosphate (14-methyl-hexadecanoyl, anteiso-C17)  (cytosol)
   Genes: g.1031.peg.1526

55. anteisoheptadecanoyl-phosphatidate cytidylyltransferase (DASYNAI17)
   CTP + H+ + 1,2-dianteisoheptadecanoyl-sn-glycerol 3-phosphate (14-methyl-hexadecanoyl, anteiso-C17) → CDP-1,2-dianteisoheptadecanoylglycerol (14-methyl-hexadecanoyl, anteiso-C17) + Diphosphate  (cytosol)
   Genes: g.1031.peg.1889

56. anteisoheptadecanoyl-CDPdiacylglycerolsn-glycerol-3-phosphate 3-phosphatidyltransferase (PGSAAI17)
   CDP-1,2-dianteisoheptadecanoylglycerol (14-methyl-hexadecanoyl, anteiso-C17) + Glycerol 3-phosphate → CMP + H+ + Phosphatidylglycerophosphate (14-methyl-hexadecanoyl, anteiso-C17)  (cytosol)
   Genes: g.1031.peg.1375 or g.1031.peg.1755

57. anteisoheptadecanoyl-Phosphatidylglycerophosphate phosphohydrolase (PGPPAI17)
   H2O + Phosphatidylglycerophosphate (14-methyl-hexadecanoyl, anteiso-C17) → Phosphatidylglycerol (14-methyl-hexadecanoyl, anteiso-C17) + phosphate  (cytosol)
   Genes: unknown gene

58. anteisoheptadecanoyl-CDPdiacylglycerol-serine O-phosphatidyltransferase (PSSAAI17)
   CDP-1,2-dianteisoheptadecanoylglycerol (14-methyl-hexadecanoyl, anteiso-C17) + L-serine → CMP + H+ + Phosphatidylserine (14-methyl-hexadecanoyl, anteiso-C17)  (cytosol)
   Genes: unknown gene

59. anteisoheptadecanoyl-phosphatidylserine decarboxylase (PSDAI17)
   H+ + Phosphatidylserine (14-methyl-hexadecanoyl, anteiso-C17) → CO2 + Phosphatidylethanolamine (14-methyl-hexadecanoyl, anteiso-C17)  (cytosol)
   Genes: unknown gene

60. anteisoheptadecanoyl-phosphatidic acid phosphatase (PAAI17P)
   H2O + 1,2-dianteisoheptadecanoyl-sn-glycerol 3-phosphate (14-methyl-hexadecanoyl, anteiso-C17) → 1,2-Dianteisoheptadecanoyl-sn-glycerol + phosphate  (cytosol)

61. anteisoheptadecanoyl-UDP-glucosyltransferase (monoglucosyl) (AIHDUDPMG)
   1,2-Dianteisoheptadecanoyl-sn-glycerol + UDPglucose ⇌ H+ + Monoglucosyl-1,2 dianteisoheptadecanoylglycerol + UDP  (cytosol)
   Genes: unknown gene

62. anteisoheptadecanoyl-UDP-glucosyltransferase (diglucosyl) (AIHDUPDG)
   Monoglucosyl-1,2 dianteisoheptadecanoylglycerol + UDPglucose ⇌ Diglucosyl-1,2 dianteisoheptadecanoylglycerol + H+ + UDP  (cytosol)
   Genes: unknown gene

63. anteisoheptadecanoyl-Diacylglycerol kinase (IAHDGK)
   1,2-Dianteisoheptadecanoyl-sn-glycerol + ATP → ADP + H+ + 1,2-dianteisoheptadecanoyl-sn-glycerol 3-phosphate (14-methyl-hexadecanoyl, anteiso-C17)  (cytosol)
   Genes: g.1031.peg.1433

64. anteisoheptadecanoyl-glycerol-3-phosphate O-acyltransferase (G3PATAI17)
   fa12coa,Anteiso-C17:0 CoA Anteisoheptadecanoyl-CoA + Glycerol 3-phosphate → 1-anteisoheptadecanoyl-sn-glycerol 3-phosphate (14-methyl-hexadecanoyl, anteiso-C17) + CoA  (cytosol)
   Genes: (g.1031.peg.849 or g.1031.peg.962) and g.1031.peg.892

65. diacylglycerol kinase (n-C12:0) (DAGK120)
   1,2-Diacyl-sn-glycerol (didodecanoyl, n-C12:0) + ATP → ADP + H+ + 1,2-didodecanoyl-sn-glycerol 3-phosphate  (cytosol)
   Genes: g.1031.peg.1433

66. CDP-diacylglycerol synthetase (n-C12:0) (DASYN120), EC 2.7.7.41
   CTP + H+ + 1,2-didodecanoyl-sn-glycerol 3-phosphate → CDP-1,2-didodecanoylglycerol + Diphosphate  (cytosol)
   Genes: g.1031.peg.1889

67. Phosphatidylglycerol synthase (n-C12:0) (PGSA120), EC 2.7.8.5
   CDP-1,2-didodecanoylglycerol + Glycerol 3-phosphate → CMP + H+ + Phosphatidylglycerophosphate (didodecanoyl, n-C12:0)  (cytosol)
   Genes: g.1031.peg.1375 or g.1031.peg.1755

68. diacylglycerol kinase (n-C14:0) (DAGK140)
   1,2-Diacyl-sn-glycerol (ditetradecanoyl, n-C14:0) + ATP → ADP + H+ + 1,2-ditetradecanoyl-sn-glycerol 3-phosphate  (cytosol)
   Genes: g.1031.peg.1433

69. diacylglycerol kinase (n-C14:1) (DAGK141)
   1,2-Diacyl-sn-glycerol (ditetradec-7-enoyl, n-C14:1) + ATP → ADP + H+ + 1,2-ditetradec-7-enoyl-sn-glycerol 3-phosphate  (cytosol)
   Genes: g.1031.peg.1433

70. CDP-diacylglycerol synthetase (n-C14:1) (DASYN141), EC 2.7.7.41
   CTP + H+ + 1,2-ditetradec-7-enoyl-sn-glycerol 3-phosphate → CDP-1,2-ditetradec-7-enoylglycerol + Diphosphate  (cytosol)
   Genes: g.1031.peg.1889

71. Phosphatidylglycerol synthase (n-C14:1) (PGSA141)
   CDP-1,2-ditetradec-7-enoylglycerol + Glycerol 3-phosphate → CMP + H+ + Phosphatidylglycerophosphate (ditetradec-7-enoyl, n-C14:1)  (cytosol)
   Genes: g.1031.peg.1375 or g.1031.peg.1755

72. diacylglycerol kinase (n-C16:0) (DAGK160), EC 2.7.1.107
   1,2-Diacyl-sn-glycerol (dihexadecanoyl, n-C16:0) + ATP → ADP + H+ + 1,2-dihexadecanoyl-sn-glycerol 3-phosphate  (cytosol)
   Genes: g.1031.peg.1433

73. diacylglycerol kinase (n-C16:1) (DAGK161)
   1,2-Diacyl-sn-glycerol (dihexadec-9-enoyl, n-C16:1) + ATP → ADP + H+ + 1,2-dihexadec-9-enoyl-sn-glycerol 3-phosphate  (cytosol)
   Genes: g.1031.peg.1433

74. CDP-diacylglycerol synthetase (n-C16:1) (DASYN161), EC 2.7.7.41
   CTP + H+ + 1,2-dihexadec-9-enoyl-sn-glycerol 3-phosphate → CDP-1,2-dihexadec-9-enoylglycerol + Diphosphate  (cytosol)
   Genes: g.1031.peg.1889

75. Phosphatidylglycerol synthase (n-C16:1) (PGSA161), EC 2.7.8.5
   CDP-1,2-dihexadec-9-enoylglycerol + Glycerol 3-phosphate → CMP + H+ + Phosphatidylglycerophosphate (dihexadec-9-enoyl, n-C16:1)  (cytosol)
   Genes: g.1031.peg.1755 or g.1031.peg.1375

76. diacylglycerol kinase (n-C18:0) (DAGK180)
   1,2-Diacyl-sn-glycerol (dioctadecanoyl, n-C18:0) + ATP → ADP + H+ + 1,2-dioctadecanoyl-sn-glycerol 3-phosphate  (cytosol)
   Genes: g.1031.peg.1433

77. diacylglycerol kinase (n-C18:1) (DAGK181)
   1,2-Diacyl-sn-glycerol (dioctadec-11-enoyl, n-C18:1) + ATP → ADP + H+ + 1,2-dioctadec-11-enoyl-sn-glycerol 3-phosphate  (cytosol)
   Genes: g.1031.peg.1433

78. CDP-diacylglycerol synthetase (n-C18:1) (DASYN181), EC 2.7.7.41
   CTP + H+ + 1,2-dioctadec-11-enoyl-sn-glycerol 3-phosphate → CDP-1,2-dioctadec-11-enoylglycerol + Diphosphate  (cytosol)
   Genes: g.1031.peg.1889

79. Phosphatidylglycerol synthase (n-C18:1) (PGSA181), EC 2.7.8.5
   CDP-1,2-dioctadec-11-enoylglycerol + Glycerol 3-phosphate → CMP + H+ + Phosphatidylglycerophosphate (dioctadec-11-enoyl, n-C18:1)  (cytosol)
   Genes: g.1031.peg.1755 or g.1031.peg.1375

80. anteisopentadecanoyl-Diacylglycerol kinase (IAPDGK)
   1,2-Dianteisopentadecanoyl-sn-glycerol + ATP → ADP + H+ + 1,2-dianteisopentadecanoyl-sn-glycerol 3-phosphate (12-methyl-tetradecanoyl, anteiso-C15)  (cytosol)
   Genes: g.1031.peg.1433

81. isohexadecanoyl-Diacylglycerol kinase (IHXDGK)
   1,2-Diisohexadecanoyl-sn-glycerol + ATP → ADP + H+ + 1,2-diisohexadecanoyl-sn-glycerol 3-phosphate (14-methyl-pentadecanoyl, iso-C16)  (cytosol)
   Genes: g.1031.peg.1433

82. isopentadecanoyl-Diacylglycerol kinase (IPDGK)
   1,2-Diisopentadecanoyl-sn-glycerol + ATP → ADP + H+ + 1,2-diisopentadecanoyl-sn-glycerol 3-phosphate (13-methyl-tetradecanoyl, iso-C15)  (cytosol)
   Genes: g.1031.peg.1433

83. isotetradecanoyl-Diacylglycerol kinase (ITDGK)
   1,2-Diisotetradecanoyl-sn-glycerol + ATP → ADP + H+ + 1,2-diisotetradecanoyl-sn-glycerol 3-phosphate (12-methyl-tridecanoyl, iso-C14)  (cytosol)
   Genes: g.1031.peg.1433

84. Lysophospholipase L1 (2-acylglycerophosphoethanolamine, n-C12:0) (LPLIPAL1E120)
   1-Acyl-sn-glycero-3-phosphoethanolamine (n-C12:0) + H2O → laurate + sn-Glycero-3-phosphoethanolamine + H+  (cytosol)
   Genes: g.1031.peg.1264

85. Lysophospholipase L1 (2-acylglycerophosphoethanolamine, n-C14:0) (LPLIPAL1E140)
   1-Acyl-sn-glycero-3-phosphoethanolamine (n-C14:0) + H2O → sn-Glycero-3-phosphoethanolamine + H+ + tetradecanoate (n-C14:0)  (cytosol)
   Genes: g.1031.peg.1264

86. Lysophospholipase L1 (2-acylglycerophosphoethanolamine, n-C14:1) (LPLIPAL1E141)
   1-Acyl-sn-glycero-3-phosphoethanolamine (n-C14:1) + H2O → sn-Glycero-3-phosphoethanolamine + H+ + tetradecenoate (n-C14:1)  (cytosol)
   Genes: g.1031.peg.1264

87. Lysophospholipase L1 (2-acylglycerophosphoethanolamine, n-C16:0) (LPLIPAL1E160)
   1-Acyl-sn-glycero-3-phosphoethanolamine (n-C16:0) + H2O → sn-Glycero-3-phosphoethanolamine + H+ + Hexadecanoate (n-C16:0)  (cytosol)
   Genes: g.1031.peg.1264

88. Lysophospholipase L1 (2-acylglycerophosphoethanolamine, n-C16:1) (LPLIPAL1E161)
   1-Acyl-sn-glycero-3-phosphoethanolamine (n-C16:1) + H2O → sn-Glycero-3-phosphoethanolamine + H+ + Hexadecenoate (n-C16:1)  (cytosol)
   Genes: g.1031.peg.1264

89. Lysophospholipase L1 (2-acylglycerophosphoethanolamine, n-C18:0) (LPLIPAL1E180)
   1-Acyl-sn-glycero-3-phosphoethanolamine (n-C18:0) + H2O → sn-Glycero-3-phosphoethanolamine + H+ + octadecanoate (n-C18:0)  (cytosol)
   Genes: g.1031.peg.1264

90. Lysophospholipase L1 (2-acylglycerophosphoethanolamine, n-C18:1) (LPLIPAL1E181)
   1-Acyl-sn-glycero-3-phosphoethanolamine (n-C18:1) + H2O → sn-Glycero-3-phosphoethanolamine + H+ + octadecenoate (n-C18:1)  (cytosol)
   Genes: g.1031.peg.1264

91. Lysophospholipase L1 (2-acylglycerophosphoglycerol, n-C12:0) (LPLIPAL1G120)
   1-Acyl-sn-glycero-3-phosphoglycerol (n-C12:0) + H2O → laurate + Glycerophosphoglycerol + H+  (cytosol)
   Genes: g.1031.peg.1264

92. Lysophospholipase L1 (2-acylglycerophosphoglycerol, n-C14:0) (LPLIPAL1G140)
   1-Acyl-sn-glycero-3-phosphoglycerol (n-C14:0) + H2O → Glycerophosphoglycerol + H+ + tetradecanoate (n-C14:0)  (cytosol)
   Genes: g.1031.peg.1264

93. Lysophospholipase L1 (2-acylglycerophosphoglycerol, n-C14:1) (LPLIPAL1G141)
   1-Acyl-sn-glycero-3-phosphoglycerol (n-C14:1) + H2O → Glycerophosphoglycerol + H+ + tetradecenoate (n-C14:1)  (cytosol)
   Genes: g.1031.peg.1264

94. Lysophospholipase L1 (2-acylglycerophosphoglycerol, n-C16:0) (LPLIPAL1G160)
   1-Acyl-sn-glycero-3-phosphoglycerol (n-C16:0) + H2O → Glycerophosphoglycerol + H+ + Hexadecanoate (n-C16:0)  (cytosol)
   Genes: g.1031.peg.1264

95. Lysophospholipase L1 (2-acylglycerophosphoglycerol, n-C16:1) (LPLIPAL1G161)
   1-Acyl-sn-glycero-3-phosphoglycerol (n-C16:1) + H2O → Glycerophosphoglycerol + H+ + Hexadecenoate (n-C16:1)  (cytosol)
   Genes: g.1031.peg.1264

96. Lysophospholipase L1 (2-acylglycerophosphoglycerol, n-C18:0) (LPLIPAL1G180)
   1-Acyl-sn-glycero-3-phosphoglycerol (n-C18:0) + H2O → Glycerophosphoglycerol + H+ + octadecanoate (n-C18:0)  (cytosol)
   Genes: g.1031.peg.1264

97. Lysophospholipase L1 (2-acylglycerophosphoglycerol, n-C18:1) (LPLIPAL1G181)
   1-Acyl-sn-glycero-3-phosphoglycerol (n-C18:1) + H2O → Glycerophosphoglycerol + H+ + octadecenoate (n-C18:1)  (cytosol)
   Genes: g.1031.peg.1264

98. Lysophospholipase L2 (2-acylglycerophosphotidate, n-C12:0) (LPLIPAL2A120), EC 3.1.1.5
   2-dodecanoyl-sn-glycerol 3-phosphate + H2O → laurate + Glycerol 3-phosphate + 2 H+  (cytosol)
   Genes: g.1031.peg.1264

99. glycerol-3-phosphate acyltransferase (C12:0) (G3PAT120), EC 2.3.1.15
   Dodecanoyl-ACP (n-C12:0ACP) + Glycerol 3-phosphate → 1-acyl-sn-glycerol 3-phosphate(2-) + acyl carrier protein  (cytosol)
   Genes: (g.1031.peg.849 or g.1031.peg.962) and g.1031.peg.892

100. 1-tetradecanoyl-sn-glycerol 3-phosphate O-acyltransferase (n-C12:0) (AGPAT120), EC 2.3.1.51
   1-acyl-sn-glycerol 3-phosphate(2-) + Dodecanoyl-ACP (n-C12:0ACP) → acyl carrier protein + 1,2-didodecanoyl-sn-glycerol 3-phosphate  (cytosol)
   Genes: g.1031.peg.1526

101. Lysophospholipase L1 (2-acylglycerophosphotidate, n-C12:0) (LPLIPAL1A120)
   1-acyl-sn-glycerol 3-phosphate(2-) + H2O → laurate + Glycerol 3-phosphate + H+  (cytosol)
   Genes: g.1031.peg.1264

102. glycerol-3-phosphate acyltransferase (C14:0) (G3PAT140), EC 2.3.1.15
   Glycerol 3-phosphate + Myristoyl-ACP (n-C14:0ACP) → 1-tetradecanoyl-sn-glycerol 3-phosphate + acyl carrier protein  (cytosol)
   Genes: g.1031.peg.892 and (g.1031.peg.849 or g.1031.peg.962)

103. 1-tetradecanoyl-sn-glycerol 3-phosphate O-acyltransferase (n-C14:0) (AGPAT140), EC 2.3.1.51
   1-tetradecanoyl-sn-glycerol 3-phosphate + Myristoyl-ACP (n-C14:0ACP) → acyl carrier protein + 1,2-ditetradecanoyl-sn-glycerol 3-phosphate  (cytosol)
   Genes: g.1031.peg.1526

104. Lysophospholipase L1 (2-acylglycerophosphotidate, n-C14:0) (LPLIPAL1A140)
   1-tetradecanoyl-sn-glycerol 3-phosphate + H2O → Glycerol 3-phosphate + H+ + tetradecanoate (n-C14:0)  (cytosol)
   Genes: g.1031.peg.1264

105. glycerol-3-phosphate acyltransferase (C14:1) (G3PAT141), EC 2.3.1.15
   Glycerol 3-phosphate + cis-tetradec-7-enoyl-[acyl-carrier protein] (n-C14:1) → 1-tetradec-7-enoyl-sn-glycerol 3-phosphate + acyl carrier protein  (cytosol)
   Genes: g.1031.peg.892 and (g.1031.peg.849 or g.1031.peg.962)

106. 1-tetradec-7-enoyl-sn-glycerol 3-phosphate O-acyltransferase (n-C14:1) (AGPAT141), EC 2.3.1.51
   1-tetradec-7-enoyl-sn-glycerol 3-phosphate + cis-tetradec-7-enoyl-[acyl-carrier protein] (n-C14:1) → acyl carrier protein + 1,2-ditetradec-7-enoyl-sn-glycerol 3-phosphate  (cytosol)
   Genes: g.1031.peg.1526

107. Lysophospholipase L1 (2-acylglycerophosphotidate, n-C14:1) (LPLIPAL1A141)
   1-tetradec-7-enoyl-sn-glycerol 3-phosphate + H2O → Glycerol 3-phosphate + H+ + tetradecenoate (n-C14:1)  (cytosol)
   Genes: g.1031.peg.1264

108. glycerol-3-phosphate acyltransferase (C16:0) (G3PAT160), EC 2.3.1.15
   Glycerol 3-phosphate + Palmitoyl-ACP (n-C16:0ACP) → 1-hexadecanoyl-sn-glycerol 3-phosphate + acyl carrier protein  (cytosol)
   Genes: (g.1031.peg.849 or g.1031.peg.962) and g.1031.peg.892

109. 1-hexadecanoyl-sn-glycerol 3-phosphate O-acyltransferase (n-C16:0) (AGPAT160), EC 2.3.1.51
   1-hexadecanoyl-sn-glycerol 3-phosphate + Palmitoyl-ACP (n-C16:0ACP) → acyl carrier protein + 1,2-dihexadecanoyl-sn-glycerol 3-phosphate  (cytosol)
   Genes: g.1031.peg.1526

110. Lysophospholipase L1 (2-acylglycerophosphotidate, n-C16:0) (LPLIPAL1A160)
   1-hexadecanoyl-sn-glycerol 3-phosphate + H2O → Glycerol 3-phosphate + H+ + Hexadecanoate (n-C16:0)  (cytosol)
   Genes: g.1031.peg.1264

111. glycerol-3-phosphate acyltransferase (C16:1) (G3PAT161), EC 2.3.1.15
   Glycerol 3-phosphate + cis-hexadec-9-enoyl-[acyl-carrier protein] (n-C16:1) → 1-hexadec-9-enoyl-sn-glycerol 3-phosphate + acyl carrier protein  (cytosol)
   Genes: (g.1031.peg.962 or g.1031.peg.849) and g.1031.peg.892

112. 1-hexadec-7-enoyl-sn-glycerol 3-phosphate O-acyltransferase (n-C16:1) (AGPAT161), EC 2.3.1.51
   1-hexadec-9-enoyl-sn-glycerol 3-phosphate + cis-hexadec-9-enoyl-[acyl-carrier protein] (n-C16:1) → acyl carrier protein + 1,2-dihexadec-9-enoyl-sn-glycerol 3-phosphate  (cytosol)
   Genes: g.1031.peg.1526

113. Lysophospholipase L1 (2-acylglycerophosphotidate, n-C16:1) (LPLIPAL1A161)
   1-hexadec-9-enoyl-sn-glycerol 3-phosphate + H2O → Glycerol 3-phosphate + H+ + Hexadecenoate (n-C16:1)  (cytosol)
   Genes: g.1031.peg.1264

114. glycerol-3-phosphate acyltransferase (C18:0) (G3PAT180), EC 2.3.1.15
   Glycerol 3-phosphate + Octadecanoyl-ACP (n-C18:0ACP) → 1-octadecanoyl-sn-glycerol 3-phosphate + acyl carrier protein  (cytosol)
   Genes: (g.1031.peg.962 or g.1031.peg.849) and g.1031.peg.892

115. 1-octadecanoyl-sn-glycerol 3-phosphate O-acyltransferase (n-C18:0) (AGPAT180), EC 2.3.1.51
   1-octadecanoyl-sn-glycerol 3-phosphate + Octadecanoyl-ACP (n-C18:0ACP) → acyl carrier protein + 1,2-dioctadecanoyl-sn-glycerol 3-phosphate  (cytosol)
   Genes: g.1031.peg.1526

116. Lysophospholipase L1 (2-acylglycerophosphotidate, n-C18:0) (LPLIPAL1A180)
   1-octadecanoyl-sn-glycerol 3-phosphate + H2O → Glycerol 3-phosphate + H+ + octadecanoate (n-C18:0)  (cytosol)
   Genes: g.1031.peg.1264

117. glycerol-3-phosphate acyltransferase (C18:1) (G3PAT181), EC 2.3.1.15
   Glycerol 3-phosphate + cis-octadec-11-enoyl-[acyl-carrier protein] (n-C18:1) → 1-octadec-11-enoyl-sn-glycerol 3-phosphate + acyl carrier protein  (cytosol)
   Genes: (g.1031.peg.849 or g.1031.peg.962) and g.1031.peg.892

118. 1-octadec-7-enoyl-sn-glycerol 3-phosphate O-acyltransferase (n-C18:1) (AGPAT181), EC 2.3.1.51
   1-octadec-11-enoyl-sn-glycerol 3-phosphate + cis-octadec-11-enoyl-[acyl-carrier protein] (n-C18:1) → acyl carrier protein + 1,2-dioctadec-11-enoyl-sn-glycerol 3-phosphate  (cytosol)
   Genes: g.1031.peg.1526

119. Lysophospholipase L1 (2-acylglycerophosphotidate, n-C18:1) (LPLIPAL1A181)
   1-octadec-11-enoyl-sn-glycerol 3-phosphate + H2O → Glycerol 3-phosphate + H+ + octadecenoate (n-C18:1)  (cytosol)
   Genes: g.1031.peg.1264

120. glycerol-3-phosphate cytidylyltransferase (G3PCT), EC 2.7.7.39
   CTP + Glycerol 3-phosphate + H+ → CDPglycerol + Diphosphate  (cytosol)
   Genes: unknown gene

121. glycerol 3 phosphate dehydrogenase FAD (G3PD8)
   FAD + Glycerol 3-phosphate ⇌ Dihydroxyacetone phosphate + FADH2  (cytosol)
   Genes: g.1031.peg.182

122. Alkaline Phosphatase (ALKP), EC 3.1.3, 3.1.3.1, 3.1.3.2
   Dihydroxyacetone phosphate + H2O → glycerone + phosphate  (cytosol)
   Genes: g.1031.peg.2330

123. Lysophospholipase L2 (2-acylglycerophosphotidate, n-C14:0) (LPLIPAL2A140), EC 3.1.1.5
   2-tetradecanoyl-sn-glycerol 3-phosphate + H2O → Glycerol 3-phosphate + 2 H+ + tetradecanoate (n-C14:0)  (cytosol)
   Genes: g.1031.peg.1264

124. Lysophospholipase L2 (2-acylglycerophosphotidate, n-C14:1) (LPLIPAL2A141), EC 3.1.1.5
   2-tetradec-7-enoyl-sn-glycerol 3-phosphate + H2O → Glycerol 3-phosphate + 2 H+ + tetradecenoate (n-C14:1)  (cytosol)
   Genes: g.1031.peg.1264

125. Lysophospholipase L2 (2-acylglycerophosphotidate, n-C16:0) (LPLIPAL2A160), EC 3.1.1.5
   2-hexadecanoyl-sn-glycerol 3-phosphate + H2O → Glycerol 3-phosphate + 2 H+ + Hexadecanoate (n-C16:0)  (cytosol)
   Genes: g.1031.peg.1264

126. Lysophospholipase L2 (2-acylglycerophosphotidate, n-C16:1) (LPLIPAL2A161)
   2-hexadec-9-enoyl-sn-glycerol 3-phosphate + H2O → Glycerol 3-phosphate + 2 H+ + Hexadecenoate (n-C16:1)  (cytosol)
   Genes: g.1031.peg.1264

127. Lysophospholipase L2 (2-acylglycerophosphotidate, n-C18:0) (LPLIPAL2A180), EC 3.1.1.5
   2-octadecanoyl-sn-glycerol 3-phosphate + H2O → Glycerol 3-phosphate + 2 H+ + octadecanoate (n-C18:0)  (cytosol)
   Genes: g.1031.peg.1264

128. Lysophospholipase L2 (2-acylglycerophosphotidate, n-C18:1) (LPLIPAL2A181)
   2-octadec-11-enoyl-sn-glycerol 3-phosphate + H2O → Glycerol 3-phosphate + 2 H+ + octadecenoate (n-C18:1)  (cytosol)
   Genes: g.1031.peg.1264

129. Lysophospholipase L2 (2-acylglycerophosphoethanolamine, n-C12:0) (LPLIPAL2E120)
   2-Acyl-sn-glycero-3-phosphoethanolamine (n-C12:0) + H2O → laurate + sn-Glycero-3-phosphoethanolamine + H+  (cytosol)
   Genes: g.1031.peg.1264

130. Lysophospholipase L2 (2-acylglycerophosphoethanolamine, n-C14:0) (LPLIPAL2E140)
   2-Acyl-sn-glycero-3-phosphoethanolamine (n-C14:0) + H2O → sn-Glycero-3-phosphoethanolamine + H+ + tetradecanoate (n-C14:0)  (cytosol)
   Genes: g.1031.peg.1264

131. Lysophospholipase L2 (2-acylglycerophosphoethanolamine, n-C14:1) (LPLIPAL2E141)
   2-Acyl-sn-glycero-3-phosphoethanolamine (n-C14:1) + H2O → sn-Glycero-3-phosphoethanolamine + H+ + tetradecenoate (n-C14:1)  (cytosol)
   Genes: g.1031.peg.1264

132. Lysophospholipase L2 (2-acylglycerophosphoethanolamine, n-C16:0) (LPLIPAL2E160), EC 3.1.1.5
   2-Acyl-sn-glycero-3-phosphoethanolamine (n-C16:0) + H2O → sn-Glycero-3-phosphoethanolamine + H+ + Hexadecanoate (n-C16:0)  (cytosol)
   Genes: g.1031.peg.1264

133. Lysophospholipase L2 (2-acylglycerophosphoethanolamine, n-C16:1) (LPLIPAL2E161)
   2-Acyl-sn-glycero-3-phosphoethanolamine (n-C16:1) + H2O → sn-Glycero-3-phosphoethanolamine + H+ + Hexadecenoate (n-C16:1)  (cytosol)
   Genes: g.1031.peg.1264

134. Lysophospholipase L2 (2-acylglycerophosphoethanolamine, n-C18:0) (LPLIPAL2E180), EC 3.1.1.5
   2-Acyl-sn-glycero-3-phosphoethanolamine (n-C18:0) + H2O → sn-Glycero-3-phosphoethanolamine + H+ + octadecanoate (n-C18:0)  (cytosol)
   Genes: g.1031.peg.1264

135. Lysophospholipase L2 (2-acylglycerophosphoethanolamine, n-C18:1) (LPLIPAL2E181)
   2-Acyl-sn-glycero-3-phosphoethanolamine (n-C18:1) + H2O → sn-Glycero-3-phosphoethanolamine + H+ + octadecenoate (n-C18:1)  (cytosol)
   Genes: g.1031.peg.1264

136. Lysophospholipase L2 (2-acylglycerophosphoglycerol, n-C12:0) (LPLIPAL2G120)
   2-Acyl-sn-glycero-3-phosphoglycerol (n-C12:0) + H2O → laurate + Glycerophosphoglycerol + H+  (cytosol)
   Genes: g.1031.peg.1264

137. Lysophospholipase L2 (2-acylglycerophosphoglycerol, n-C14:0) (LPLIPAL2G140)
   2-Acyl-sn-glycero-3-phosphoglycerol (n-C14:0) + H2O → Glycerophosphoglycerol + H+ + tetradecanoate (n-C14:0)  (cytosol)
   Genes: g.1031.peg.1264

138. Lysophospholipase L2 (2-acylglycerophosphoglycerol, n-C14:1) (LPLIPAL2G141)
   2-Acyl-sn-glycero-3-phosphoglycerol (n-C14:1) + H2O → Glycerophosphoglycerol + H+ + tetradecenoate (n-C14:1)  (cytosol)
   Genes: g.1031.peg.1264

139. Lysophospholipase L2 (2-acylglycerophosphoglycerol, n-C16:0) (LPLIPAL2G160)
   2-Acyl-sn-glycero-3-phosphoglycerol (n-C16:0) + H2O → Glycerophosphoglycerol + H+ + Hexadecanoate (n-C16:0)  (cytosol)
   Genes: g.1031.peg.1264

140. Lysophospholipase L2 (2-acylglycerophosphoglycerol, n-C16:1) (LPLIPAL2G161)
   2-Acyl-sn-glycero-3-phosphoglycerol (n-C16:1) + H2O → Glycerophosphoglycerol + H+ + Hexadecenoate (n-C16:1)  (cytosol)
   Genes: g.1031.peg.1264

141. Lysophospholipase L2 (2-acylglycerophosphoglycerol, n-C18:0) (LPLIPAL2G180)
   2-Acyl-sn-glycero-3-phosphoglycerol (n-C18:0) + H2O → Glycerophosphoglycerol + H+ + octadecanoate (n-C18:0)  (cytosol)
   Genes: g.1031.peg.1264

142. Lysophospholipase L2 (2-acylglycerophosphoglycerol, n-C18:1) (LPLIPAL2G181)
   2-Acyl-sn-glycero-3-phosphoglycerol (n-C18:1) + H2O → Glycerophosphoglycerol + H+ + octadecenoate (n-C18:1)  (cytosol)
   Genes: g.1031.peg.1264

143. Phosphoethanolamine Cytidyltransferase (PETHCT), EC 2.7.7.14
   CTP + O-phosphonatoethanaminium(1-) + H+ → CDP-ethanolamine(1-) + Diphosphate  (cytosol)
   Genes: g.1031.peg.1397

Genes: g.1031.peg.554, g.1031.peg.1526, g.1031.peg.2330, g.1031.peg.1433, g.1031.peg.1889, g.1031.peg.849, g.1031.peg.962, g.1031.peg.892, g.1031.peg.182, g.1031.peg.1264, g.1031.peg.1397, g.1031.peg.1375, g.1031.peg.1755